filtered-Reactions.tbl (DriesClose/Validation-PaRMMoSaHN): pyruvate fermentation to ethanol II
Organism: an organism or community that the file does not name
17 reactions and 4 genes.

1. Ethanol:NAD+ oxidoreductase (rxn00543_c0), EC 1.1.1.1
   NAD + Ethanol <-> H+ + NADH + Acetaldehyde  (cytosol)
   Genes: NOEMGP_11310 or NOEMGP_12045

2. Glycerol:NAD+ oxidoreductase (rxn00763_c0), EC 1.1.1.1
   NAD + Glycerol <-> H+ + NADH + D-Glyceraldehyde  (cytosol)
   Genes: NOEMGP_11310 or NOEMGP_12045

3. Retinol:NAD+ oxidoreductase (rxn01530_c0), EC 1.1.1.1
   NAD + Retinol <-> H+ + NADH + Retinal  (cytosol)
   Genes: NOEMGP_11310 or NOEMGP_12045

4. Propane-1,3-diol:NAD+ 1-oxidoreductase (rxn01710_c0), EC 1.1.1.1
   H+ + NADH + Propanal <-> NAD + Optal  (cytosol)
   Genes: NOEMGP_07960 or NOEMGP_11310 or NOEMGP_12045 or NOEMGP_14250

5. Phenylethylalcohol:NAD+ oxidoreductase (rxn01902_c0), EC 1.1.1.1
   NAD + 2-phenylethanol <-> H+ + NADH + alpha-Tolualdehyde  (cytosol)
   Genes: NOEMGP_11310 or NOEMGP_12045

6. 4-Hydroxyphenylethanol:NAD+ oxidoreductase (rxn02996_c0), EC 1.1.1.1
   NAD + Tyrosol <-> H+ + NADH + 4-Hydroxyphenylacetaldehyde  (cytosol)
   Genes: NOEMGP_11310 or NOEMGP_12045

7. rxn03282 (rxn03282_c0), EC 1.1.1.1
   NAD + 5beta-Cholestane-3alpha,7alpha,26-triol <-> H+ + NADH + 3alpha,7alpha-Dihydroxy-5beta-cholestan-26-al  (cytosol)
   Genes: NOEMGP_11310 or NOEMGP_12045

8. 3,4-Dihydroxyphenylethyleneglycol:NAD+ oxidoreductase (rxn03333_c0), EC 1.1.1.1
   NAD + 3,4-Dihydroxyphenylethyleneglycol <-> H+ + NADH + 3,4-Dihydroxymandelaldehyde  (cytosol)
   Genes: NOEMGP_11310 or NOEMGP_12045

9. 3-Methylbutanol:NAD(P) oxidoreductase (rxn03955_c0), EC 1.1.1.1
   NAD + Isoamyl alcohol <-> H+ + NADH + 3-Methylbutanal  (cytosol)
   Genes: NOEMGP_11310 or NOEMGP_12045

10. 1-hydroxymethylnaphthalene:NAD+ oxidoreductase (rxn04726_c0), EC 1.1.1.1
   NAD + 1-Naphthalenemethanol <-> H+ + NADH + 1-Naphthaldehyde  (cytosol)
   Genes: NOEMGP_11310 or NOEMGP_12045

11. (2-naphthyl)methanol:NAD+ oxidoreductase (rxn04736_c0), EC 1.1.1.1
   NAD + (2-Naphthyl)methanol <-> H+ + NADH + 2-Naphthaldehyde  (cytosol)
   Genes: NOEMGP_11310 or NOEMGP_12045

12. Trichloroethanol:NAD+ oxidoreductase (rxn04908_c0), EC 1.1.1.1
   H+ + NADH + Chloral hydrate -> H2O + NAD + Trichloroethanol  (cytosol)
   Genes: NOEMGP_11310 or NOEMGP_12045

13. alcophosphamide:NAD+ oxidoreductase (rxn11809_c0), EC 1.1.1.1
   H+ + NADH + Aldophosphamide <-> NAD + Alcophosphamide  (cytosol)
   Genes: NOEMGP_11310 or NOEMGP_12045

14. 2-phenyl-1,3-propanediol monocarbamate:NAD+ oxidoreductase (rxn11834_c0), EC 1.1.1.1
   NAD + 2-Phenyl-1,3-propanediol monocarbamate <-> H+ + NADH + 3-Carbamoyl-2-phenylpropionaldehyde  (cytosol)
   Genes: NOEMGP_11310 or NOEMGP_12045

15. 4-hydroxy-5-phenyltetrahydro-1,3-oxazin-2-one:NAD+ oxidoreductase (rxn11838_c0), EC 1.1.1.1
   NAD + 4-Hydroxy-5-phenyltetrahydro-1,3-oxazin-2-one <-> H+ + NADH + 5-Phenyl-1,3-oxazinane-2,4-dione  (cytosol)
   Genes: NOEMGP_11310 or NOEMGP_12045

16. trans-3-Chloro-2-propene-1-ol:NAD+ oxidoreductase (rxn14054_c0), EC 1.1.1.1
   NAD + trans-3-Chloro-2-propene-1-ol <-> H+ + NADH + 3-Chloroallyl aldehyde  (cytosol)
   Genes: NOEMGP_11310 or NOEMGP_12045

17. cis-3-Chloro-2-propene-1-ol:NAD+ oxidoreductase (rxn14089_c0), EC 1.1.1.1
   NAD + cis-3-Chloro-2-propene-1-ol <-> H+ + NADH + cis-3-Chloroallyl aldehyde  (cytosol)
   Genes: NOEMGP_11310 or NOEMGP_12045

Genes: NOEMGP_11310, NOEMGP_12045, NOEMGP_07960, NOEMGP_14250